Threonine and Lysine Metabolism in an organism or community that the file does not name
Subsystem of lane122s000531_bin.1.o (franciscozorrilla/soil_auxo), a genome-scale metabolic model of an organism or community that the file does not name. It holds 15 reactions and 14 genes.
The model file names no subsystems; reactions are grouped by the subsystem or pathway that their identifiers have in BiGG, VMH, KEGG or MetaCyc, so a group may be only a fragment of its pathway.

reaction | equation | compartment | EC | gene rule | PMID
Aminopropanol dehydrogenase reversible | Aminoacetone + H+ + NADH <=> 1-Aminopropan-2-ol + NAD+ | cytosol | 1.1.1.75, 2.3.1.37 | - | -
Aspartate kinase | L-Aspartate + ATP <=> 4-Phospho-L-aspartate + ADP | cytosol | 2.7.2.4 | k141_41_flag_0_multi_178_3207_len_47828_37 | -
Aspartate-semialdehyde dehydrogenase | L-Aspartate 4-semialdehyde + NADP+ + Phosphate <=> 4-Phospho-L-aspartate + H+ + NADPH | cytosol | 1.2.1.11 | k141_26_flag_0_multi_179_9835_len_128054_9 | -
L-allo-threonine dehydrogenase | L-Allo-threonine + NADP+ <=> L-2-Amino-3-oxobutanoate + H+ + NADPH | cytosol | 1.1.1.381 | k141_31_flag_0_multi_152_9742_len_70760_19 or k141_31_flag_0_multi_152_9742_len_70760_25 | -
Homoserine dehydrogenase (NADPH) | L-Homoserine + NADP+ <=> L-Aspartate 4-semialdehyde + H+ + NADPH | cytosol | 1.1.1.3 | k141_151_flag_0_multi_166_9872_len_311393_186 | -
Dihydrodipicolinate synthase | L-Aspartate 4-semialdehyde + Pyruvate => 2,3-Dihydrodipicolinate + 2 H2O + H+ | cytosol | - | k141_140_flag_0_multi_176_9224_len_54551_4 or k141_160_flag_0_multi_181_9858_len_305387_76 | -
Dihydrodipicolinate reductase (NADPH) | 2,3-Dihydrodipicolinate + H+ + NADPH => NADP+ + 2,3,4,5-Tetrahydrodipicolinate | cytosol | 1.3.1.26 | k141_179_flag_1_multi_180_9957_len_502919_460 | -
Tetrahydrodipicolinate succinylase | H2O + Succinyl-CoA + 2,3,4,5-Tetrahydrodipicolinate => CoA + N-Succinyl-2-L-amino-6-oxoheptanedioate | cytosol | 2.3.1.117 | k141_179_flag_1_multi_180_9957_len_502919_122 | -
Succinyldiaminopimelate transaminase | 2-Oxoglutarate + N-Succinyl-LL-2,6-diaminoheptanedioate <=> L-Glutamate + N-Succinyl-2-L-amino-6-oxoheptanedioate | cytosol | 2.6.1.17 | k141_179_flag_1_multi_180_9957_len_502919_51 | -
Succinyl-diaminopimelate desuccinylase | H2O + N-Succinyl-LL-2,6-diaminoheptanedioate => LL-2,6-Diaminoheptanedioate + Succinate | cytosol | 3.5.1.18 | k141_179_flag_1_multi_180_9957_len_502919_131 | -
Diaminopimelate epimerase | LL-2,6-Diaminoheptanedioate <=> Meso-2,6-Diaminoheptanedioate | cytosol | 5.1.1.7 | - | -
Diaminopimelate decarboxylase | Meso-2,6-Diaminoheptanedioate + H+ => CO2 + L-Lysine | cytosol | 4.1.1.20 | - | -
L-allo-Threonine Aldolase | L-Allo-threonine => Acetaldehyde + Glycine | cytosol | - | k141_153_flag_0_multi_176_9833_len_253373_98 | -
Threonine synthase | H2O + O-Phospho-L-homoserine => Phosphate + L-Threonine | cytosol | 4.2.3.1 | k141_75_flag_0_multi_176_7715_len_240425_197 | -
Threonine aldolase | L-Threonine => Acetaldehyde + Glycine | cytosol | 4.1.2.48, 4.1.2.5 | k141_153_flag_0_multi_176_9833_len_253373_98 or k141_160_flag_0_multi_181_9858_len_305387_90 | -

Genes: k141_26_flag_0_multi_179_9835_len_128054_9, k141_41_flag_0_multi_178_3207_len_47828_37, k141_31_flag_0_multi_152_9742_len_70760_19, k141_31_flag_0_multi_152_9742_len_70760_25, k141_179_flag_1_multi_180_9957_len_502919_460, k141_140_flag_0_multi_176_9224_len_54551_4, k141_160_flag_0_multi_181_9858_len_305387_76, k141_151_flag_0_multi_166_9872_len_311393_186, k141_179_flag_1_multi_180_9957_len_502919_131, k141_179_flag_1_multi_180_9957_len_502919_51, k141_179_flag_1_multi_180_9957_len_502919_122, k141_153_flag_0_multi_176_9833_len_253373_98, k141_160_flag_0_multi_181_9858_len_305387_90, k141_75_flag_0_multi_176_7715_len_240425_197